Biotin metabolism in Helicobacter pylori 8A3
Subsystem of AGORA2 Helicobacter pylori 8A3, a genome-scale metabolic model of Helicobacter pylori 8A3, version 2.01. It holds 5 reactions and 9 genes.
Reactions are grouped by the subsystem they have in other AGORA2 strains.

1. 8-amino-7-oxononanoate synthase, EC 2.3.1.47
   L-alanine + H+ + Pimeloyl-CoA ⇌ 8-Amino-7-oxononanoate + CO2 + CoA  (cytoplasm)
   Genes: HP8A3_RS05720 or WP_000491938.1

2. adenosylmethionine-8-amino-7-oxononanoate transaminase, EC 2.6.1.62
   8-Amino-7-oxononanoate + S-Adenosyl-L-methionine ⇌ S-Adenosyl-4-methylthio-2-oxobutanoate + 7,8-Diaminononanoate  (cytoplasm)
   Genes: HP8A3_RS02935

3. dethiobiotin synthase, EC 6.3.3.3
   ATP + CO2 + 7,8-Diaminononanoate → ADP + Dethiobiotin + 3 H+ + phosphate  (cytoplasm)
   Genes: HP8A3_RS00750

4. Biotin synthase, EC 2.8.1.6
   S-Adenosyl-L-methionine + Dethiobiotin + Sulfur → Biotin + 5-Deoxyadenosine + H+ + L-methionine  (cytoplasm)
   Genes: WP_001155632.1 or WP_000376793.1 or HP8A3_RS00705

5. biotin-carboxyl-carrier-protein:carbon-dioxide ligase (ADP-forming)
   Holocarboxylase (biotin covalent bound to Lys residue of apoC) + ATP + Bicarbonate → ADP + Carboxybiotin-carboxyl-carrier protein + H+ + phosphate  (cytoplasm)
   Genes: unknown gene and HP8A3_RS04565 and unknown gene and HP8A3_RS04570